One subsystem of GCA_003269275.1 (dienerlab/2026_strain_course), a genome-scale metabolic model of an organism or community that the file does not name: 20 reactions and 4 genes.

1. ATP:acetate phosphotransferase, EC 2.7.2.1
   ATP + Acetate <=> ADP + Acetylphosphate  (cytosol)
   Genes: QLTS01000001_1_477 or QLTS01000015_1_8
   KEGG R00315; MetaNetX MNXR95269

2. Ethanol:NAD+ oxidoreductase, EC 1.1.1.1
   NAD + Ethanol <=> H+ + NADH + Acetaldehyde  (cytosol)
   Genes: QLTS01000008_1_85
   KEGG R00754; MetaNetX MNXR95725

3. Glycerol:NAD+ oxidoreductase, EC 1.1.1.-, 1.1.1.1, 1.1.1.21
   NAD + Glycerol <=> H+ + NADH + D-Glyceraldehyde  (cytosol)
   Genes: QLTS01000001_1_174 or QLTS01000008_1_85
   KEGG R01036; MetaNetX MNXR95709

4. ATP:propanoate phosphotransferase, EC 2.7.2.15, 2.7.2.1
   ATP + Propionate <=> ADP + Propionyl phosphate  (cytosol)
   Genes: QLTS01000001_1_477 or QLTS01000015_1_8
   KEGG R01353; MetaNetX MNXR106946

5. Retinol:NAD+ oxidoreductase, EC 1.1.1.1
   NAD + Retinol <=> H+ + NADH + Retinal  (cytosol)
   Genes: QLTS01000008_1_85
   KEGG R02124; MetaNetX MNXR103439

6. (R)-Mevalonate:NAD+ oxidoreductase, EC 1.1.1.1
   NADH + Mevaldate => NAD + Mevalonic acid  (cytosol)
   Genes: QLTS01000008_1_85
   KEGG R02246; MetaNetX MNXR107403

7. Propane-1,3-diol:NAD+ 1-oxidoreductase, EC 1.1.1.1
   H+ + NADH + Propanal <=> NAD + Optal  (cytosol)
   Genes: QLTS01000008_1_85
   KEGG R02377; MetaNetX MNXR95727

8. Phenylethylalcohol:NAD+ oxidoreductase, EC 1.1.1.1
   NAD + 2-phenylethanol <=> H+ + NADH + alpha-Tolualdehyde  (cytosol)
   Genes: QLTS01000008_1_85
   KEGG R02611; MetaNetX MNXR95722

9. 4-Hydroxyphenylethanol:NAD+ oxidoreductase, EC 1.1.1.1
   NAD + Tyrosol <=> H+ + NADH + 4-Hydroxyphenylacetaldehyde  (cytosol)
   Genes: QLTS01000008_1_85
   KEGG R04304; MetaNetX MNXR108795

10. rxn03282, EC 1.1.1.1
   NAD + 5beta-Cholestane-3alpha,7alpha,26-triol <=> H+ + NADH + 3alpha,7alpha-Dihydroxy-5beta-cholestan-26-al  (cytosol)
   Genes: QLTS01000008_1_85
   KEGG R04805; MetaNetX MNXR109129

11. 3,4-Dihydroxyphenylethyleneglycol:NAD+ oxidoreductase, EC 1.1.1.1
   NAD + 3,4-Dihydroxyphenylethyleneglycol <=> H+ + NADH + 3,4-Dihydroxymandelaldehyde  (cytosol)
   Genes: QLTS01000008_1_85
   KEGG R04880; MetaNetX MNXR94833

12. 3-Methylbutanol:NAD(P) oxidoreductase, EC 1.1.1.1
   NAD + Isoamyl alcohol <=> H+ + NADH + 3-Methylbutanal  (cytosol)
   Genes: QLTS01000008_1_85
   MetaNetX MNXR95720

13. 1-hydroxymethylnaphthalene:NAD+ oxidoreductase, EC 1.1.1.1
   NAD + 1-Naphthalenemethanol <=> H+ + NADH + 1-Naphthaldehyde  (cytosol)
   Genes: QLTS01000008_1_85
   KEGG R06917; MetaNetX MNXR110642

14. (2-naphthyl)methanol:NAD+ oxidoreductase, EC 1.1.1.1
   NAD + (2-Naphthyl)methanol <=> H+ + NADH + 2-Naphthaldehyde  (cytosol)
   Genes: QLTS01000008_1_85
   KEGG R06927; MetaNetX MNXR110652

15. Trichloroethanol:NAD+ oxidoreductase, EC 1.1.1.1
   H+ + NADH + Chloral hydrate => H2O + NAD + Trichloroethanol  (cytosol)
   Genes: QLTS01000008_1_85
   KEGG R07105; MetaNetX MNXR110813

16. alcophosphamide:NAD+ oxidoreductase, EC 1.1.1.1
   H+ + NADH + Aldophosphamide <=> NAD + Alcophosphamide  (cytosol)
   Genes: QLTS01000008_1_85
   KEGG R08281; MetaNetX MNXR111836

17. 2-phenyl-1,3-propanediol monocarbamate:NAD+ oxidoreductase, EC 1.1.1.1
   NAD + 2-Phenyl-1,3-propanediol monocarbamate <=> H+ + NADH + 3-Carbamoyl-2-phenylpropionaldehyde  (cytosol)
   Genes: QLTS01000008_1_85
   KEGG R08306; MetaNetX MNXR111858

18. 4-hydroxy-5-phenyltetrahydro-1,3-oxazin-2-one:NAD+ oxidoreductase, EC 1.1.1.1
   NAD + 4-Hydroxy-5-phenyltetrahydro-1,3-oxazin-2-one <=> H+ + NADH + 5-Phenyl-1,3-oxazinane-2,4-dione  (cytosol)
   Genes: QLTS01000008_1_85
   KEGG R08310; MetaNetX MNXR111862

19. trans-3-Chloro-2-propene-1-ol:NAD+ oxidoreductase, EC 1.1.1.1
   NAD + trans-3-Chloro-2-propene-1-ol <=> H+ + NADH + 3-Chloroallyl aldehyde  (cytosol)
   Genes: QLTS01000008_1_85
   KEGG R05233; MetaNetX MNXR109409

20. cis-3-Chloro-2-propene-1-ol:NAD+ oxidoreductase, EC 1.1.1.1
   NAD + cis-3-Chloro-2-propene-1-ol <=> H+ + NADH + cis-3-Chloroallyl aldehyde  (cytosol)
   Genes: QLTS01000008_1_85
   KEGG R05234; MetaNetX MNXR109410

Subsystem: acetylene degradation